# Streptomycin biosynthesis - Klebsiella ornithinolytica B6
KEGG pathway ror00521
Organism: Klebsiella ornithinolytica B6 (Prokaryotes > Bacteria > Enterobacteria > Klebsiella)
Derived from the reference map by orthology, which does not show that the pathway is active here.
Class: Metabolism > Biosynthesis of other secondary metabolites

[dTDP-L-Rha biosynthesis, Glc-1P => dTDP-L-Rha (module M00793, complete in this genome)]
Step 1: D-Glucose 1-phosphate => dTDP-glucose. dTTP + D-Glucose 1-phosphate <=> Diphosphate + dTDP-glucose (R02328, EC 2.7.7.24). Catalysed by glucose-1-phosphate thymidylyltransferase: RORB6_02055, RORB6_17925.
Step 2: dTDP-glucose => dTDP-4-oxo-6-deoxy-D-glucose. dTDP-glucose <=> dTDP-4-oxo-6-deoxy-D-glucose + H2O (R06513, EC 4.2.1.46). Catalysed by dTDP-glucose 4,6-dehydratase: RORB6_02050, RORB6_17930.
Step 3: dTDP-4-oxo-6-deoxy-D-glucose <=> dTDP-4-dehydro-beta-L-rhamnose (R06514, EC 5.1.3.13). Catalysed by dTDP-4-dehydrorhamnose 3,5-epimerase: RORB6_02060.
Step 4: dTDP-4-dehydro-beta-L-rhamnose => dTDP-L-rhamnose. dTDP-L-rhamnose + NADP+ <=> dTDP-4-dehydro-beta-L-rhamnose + NADPH + H+ (R02777, EC 1.1.1.133). Catalysed by dTDP-4-dehydrorhamnose reductase: RORB6_02095.

[Further reactions]
  D-Glucose 1-phosphate <=> D-Glucose 6-phosphate (R08639, EC 5.4.2.2). Catalysed by phosphoglucomutase: RORB6_11555.
  1D-myo-Inositol 3-phosphate => myo-Inositol. 1D-myo-Inositol 3-phosphate + H2O <=> myo-Inositol + Orthophosphate (R01187, EC 3.1.3.25). Catalysed by myo-inositol-1(or 4)-monophosphatase: RORB6_00245, RORB6_11930.
  myo-Inositol => 2,4,6/3,5-Pentahydroxycyclohexanone. myo-Inositol + NAD+ <=> 2,4,6/3,5-Pentahydroxycyclohexanone + NADH + H+ (R01183, EC 1.1.1.18). Catalysed by myo-inositol 2-dehydrogenase / D-chiro-inositol 1-dehydrogenase: RORB6_16160.
  D-Glucose => D-Glucose 6-phosphate. ATP + D-Glucose <=> ADP + D-Glucose 6-phosphate (R00299, EC 2.7.1.2). Catalysed by glucokinase: glk (RORB6_00770).

[Modules complete in this genome]
  dTDP-L-Rha biosynthesis, Glc-1P => dTDP-L-Rha (M00793)
